Heparan sulfate degradation in Homo sapiens
Subsystem of workspace (SysBioChalmers/LiverCellMetabolismSimulation), a genome-scale metabolic model of Homo sapiens. It holds 30 reactions and 13 genes.

1. HMR_7225, EC 3.2.1.166
   H2O + heparan sulfate proteoglycan -> [protein]-L-serine + heparan sulfate, free chain  (compartment l)
   Genes: HPSE2 or HPSE

2. HMR_7226, EC 3.1.6.14
   H2O + heparan sulfate, free chain -> heparan sulfate, degradation product 1 + sulfate  (compartment l)
   Genes: GNS

3. HMR_7227, EC 3.10.1.1
   H2O + heparan sulfate, degradation product 1 -> heparan sulfate, degradation product 2 + sulfate  (compartment l)
   Genes: SGSH

4. HMR_7228, EC 2.3.1.78
   acetyl-CoA [cytosol] + heparan sulfate, degradation product 2 [compartment l] -> CoA [cytosol] + heparan sulfate, degradation product 3 [compartment l]
   Genes: HGSNAT

5. HMR_7229, EC 3.2.1.50
   H2O + heparan sulfate, degradation product 3 -> heparan sulfate, degradation product 4 + N-acetylglucosamine  (compartment l)
   Genes: NAGLU

6. HMR_7230, EC 3.2.1.76
   H2O + heparan sulfate, degradation product 4 -> heparan sulfate, degradation product 5 + L-iduronic acid  (compartment l)
   Genes: IDUA

7. HMR_7231, EC 3.1.6.14
   H2O + heparan sulfate, degradation product 5 -> heparan sulfate, degradation product 6 + sulfate  (compartment l)
   Genes: GNS

8. HMR_7232, EC 3.10.1.1
   H2O + heparan sulfate, degradation product 6 -> heparan sulfate, degradation product 7 + sulfate  (compartment l)
   Genes: SGSH

9. HMR_7233, EC 2.3.1.78
   acetyl-CoA [cytosol] + heparan sulfate, degradation product 7 [compartment l] -> CoA [cytosol] + heparan sulfate, degradation product 8 [compartment l]
   Genes: HGSNAT

10. HMR_7234, EC 3.2.1.50
   H2O + heparan sulfate, degradation product 8 -> heparan sulfate, degradation product 9 + N-acetylglucosamine  (compartment l)
   Genes: NAGLU

11. HMR_7235, EC 3.2.1.31
   H2O + heparan sulfate, degradation product 9 -> glucuronate + heparan sulfate, degradation product 10  (compartment l)
   Genes: KL or GUSB

12. HMR_7236
   H2O + heparan sulfate, degradation product 10 -> heparan sulfate, degradation product 11 + sulfate  (compartment l)

13. HMR_7237, EC 3.1.6.14
   H2O + heparan sulfate, degradation product 11 -> heparan sulfate, degradation product 12 + sulfate  (compartment l)
   Genes: GNS

14. HMR_7238, EC 3.10.1.1
   H2O + heparan sulfate, degradation product 12 -> heparan sulfate, degradation product 13 + sulfate  (compartment l)
   Genes: SGSH

15. HMR_7239, EC 2.3.1.78
   acetyl-CoA [cytosol] + heparan sulfate, degradation product 13 [compartment l] -> CoA [cytosol] + heparan sulfate, degradation product 14 [compartment l]
   Genes: HGSNAT

16. HMR_7240, EC 3.2.1.50
   H2O + heparan sulfate, degradation product 14 -> heparan sulfate, degradation product 15 + N-acetylglucosamine  (compartment l)
   Genes: NAGLU

17. HMR_7241, EC 3.1.6.13
   H2O + heparan sulfate, degradation product 15 -> heparan sulfate, degradation product 16 + sulfate  (compartment l)
   Genes: IDS

18. HMR_7242, EC 3.2.1.76
   H2O + heparan sulfate, degradation product 16 -> heparan sulfate, degradation product 17 + L-iduronic acid  (compartment l)
   Genes: IDUA

19. HMR_7243
   H2O + heparan sulfate, degradation product 17 -> heparan sulfate, degradation product 18 + sulfate  (compartment l)

20. HMR_7244, EC 3.10.1.1
   H2O + heparan sulfate, degradation product 18 -> heparan sulfate, degradation product 19 + sulfate  (compartment l)
   Genes: SGSH

21. HMR_7245, EC 2.3.1.78
   acetyl-CoA [cytosol] + heparan sulfate, degradation product 19 [compartment l] -> CoA [cytosol] + heparan sulfate, degradation product 20 [compartment l]
   Genes: HGSNAT

22. HMR_7246, EC 3.2.1.50
   H2O + heparan sulfate, degradation product 20 -> heparan sulfate, degradation product 21 + N-acetylglucosamine  (compartment l)
   Genes: NAGLU

23. HMR_7247, EC 3.1.6.13
   H2O + heparan sulfate, degradation product 21 -> heparan sulfate, degradation product 22 + sulfate  (compartment l)
   Genes: IDS

24. HMR_7248, EC 3.2.1.76
   H2O + heparan sulfate, degradation product 22 -> heparan sulfate, degradation product 23 + L-iduronic acid  (compartment l)
   Genes: IDUA

25. HMR_7249
   H2O + heparan sulfate, degradation product 23 -> heparan sulfate, degradation product 24 + sulfate  (compartment l)

26. HMR_7250, EC 3.2.1.50
   H2O + heparan sulfate, degradation product 24 -> heparan sulfate, degradation product 25 + N-acetylglucosamine  (compartment l)
   Genes: NAGLU

27. HMR_7251
   3 H2O + heparan sulfate, degradation product 25 -> D-xylose + 2 galactose + glucuronate  (compartment l)

28. HMR_7571, EC 3.2.1.31
   H2O + hyaluronate -> glucuronate + hyaluronan degradation product 1  (compartment l)
   Genes: KL or GUSB

29. HMR_7572, EC 3.2.1.52
   H2O + hyaluronan degradation product 1 -> hyaluronan biosynthesis, precursor 1 + N-acetylglucosamine  (compartment l)
   Genes: HEXB or HEXD or HEXA

30. HMR_7573
   2 H2O + hyaluronan biosynthesis, precursor 1 -> glucuronate + N-acetylglucosamine  (compartment l)
   Genes: GUSB

Genes: HPSE2, HPSE, GNS, SGSH, HGSNAT, NAGLU, IDUA, KL, GUSB, IDS, HEXB, HEXD, HEXA